Ubiquinone and other terpenoid-quinone biosynthesis in Oligella urethralis
Subsystem of 90245.4 (emmamglass/PATHGENN), a genome-scale metabolic model of Oligella urethralis. It holds 21 reactions and 22 genes.
The model file names no subsystems; reactions are grouped by the subsystem or pathway that their identifiers have in BiGG, VMH, KEGG or MetaCyc, so a group may be only a fragment of its pathway.
Identifiers like blh:BaLi_c32950 are KEGG genes, often of other species, which seem to stand in for this genome's matching genes.

reaction | equation | compartment | EC | gene rule | PMID
rxn25492_c: 5-Enolpyruvoyl-6-Hydroxy-2-Succinylcyclohex-3-Ene-1-Carboxylate Pyruvate-Lyase [(1R,6R)-6-Hydroxy-2-Succinylcyclohexa-2,4-Diene-1-Carboxylate-Forming] | 2-Succinyl-5-enolpyruvyl-6-hydroxy-3-cyclohexene-1-carboxylate -> SHCHC + Pyruvate | cytosol | 4.2.99.20 | blh:BaLi_c32950 | -
rxn37937_c: Tyrosine Transaminase | L-Tyrosine + 2-Oxoglutarate <-> p-hydroxyphenylpyruvate + L-Glutamate | cytosol | 2.6.1.1, 2.6.1.5, 2.6.1.57 | our:CEQ07_07335 or our:CEQ07_04855 or hhl:Halha_0382 or our:CEQ07_07195 | -
rxn00965_c: 4-Hydroxybenzoyl-CoA hydrolase | 4-Hydroxybenzoyl-CoA + H2O -> 4-Hydroxybenzoate + CoA + H+ | cytosol | 3.1.2.23 | axe:P40_15100 | -
rxn03893_c: All-Trans-Octaprenyl-Diphosphate:4-Hydroxybenzoate 3-Octaprenyltransferase | Farnesylfarnesylgeraniol + 4-Hydroxybenzoate -> 3-Octaprenyl-4-hydroxybenzoate + PPi + H+ | cytosol | 2.5.1.-, 2.5.1.39 | our:CEQ07_00390 | -
rxn11643_c: Polyisopentenylpyrolinate:4-hydroxybenzoate nonaprenyltransferase | Polyprenyl diphosphate + 4-Hydroxybenzoate <-> PPi + H+ + 4-Hydroxy-3-polyprenylbenzoate | cytosol | 2.5.1.-, 2.5.1.39 | our:CEQ07_00390 | -
rxn33766_c: 4-hydroxy-3-polyprenylbenzoate carboxy-lyase | 2-Polyprenylphenol + CO2 <-> 4-Hydroxy-3-polyprenylbenzoate + H+ | cytosol | 4.1.1.- | our:CEQ07_09880 or our:CEQ07_02635 | -
rxn23797_c: R07501 | S-Adenosyl-L-methionine + 2-Methyl-6-phytylquinol -> S-Adenosyl-homocysteine + 2,3-Dimethyl-5-phytylquinol + H+ | cytosol | 2.1.1.-, 2.1.1.295 | cer:RGRSB_0258 | -
rxn32357_c: R05614 | 2-Octaprenyl-3-methyl-5-hydroxy-6-methoxy-1,4-benzoquinone + S-Adenosyl-L-methionine <-> Ubiquinone-8 + S-Adenosyl-homocysteine + 3 H+ | cytosol | 2.1.1.64 | dti:Desti_4723 or csm:CSUB8521_0051 or our:CEQ07_07220 or mib:UY43_C0001G0589 | -
rxn03395_c: S-Adenosyl-L-Methionine:3-(All-Trans-Octaprenyl)Benzene-1,2-Diol 2-O-Methyltransferase | 2-Octaprenyl-6-hydroxyphenol + S-Adenosyl-L-methionine <-> 2-Octaprenyl-6-methoxyphenol + S-Adenosyl-homocysteine + H+ | cytosol | 2.1.1.222 | dti:Desti_4723 or csm:CSUB8521_0051 or our:CEQ07_07220 or mib:UY43_C0001G0589 | -
rxn33220_c: S-Adenosyl-L-Methionine:3-Polyprenylcatechol 1-O-Methyltransferase; | 3-Polyprenylcatechol + S-Adenosyl-L-methionine <-> 2-Polyprenyl-6-methoxyphenol + S-Adenosyl-homocysteine + H+ | cytosol | 2.1.1.-, 2.1.1.222 | dti:Desti_4723 or csm:CSUB8521_0051 or our:CEQ07_07220 or mib:UY43_C0001G0589 | -
rxn15785_c: R08781 | 2-Polyprenyl-3-methyl-5-hydroxy-6-methoxy-1,4-benzoquinone + S-Adenosyl-L-methionine <-> S-Adenosyl-homocysteine + Q | cytosol | 2.1.1.114, 2.1.1.64 | dti:Desti_4723 or csm:CSUB8521_0051 or our:CEQ07_07220 or mib:UY43_C0001G0589 | -
rxn15783_c: R08774 | 2-Polyprenyl-6-methoxy-1,4-benzoquinone + S-Adenosyl-L-methionine <-> 2-Polyprenyl-3-methyl-6-methoxy-1,4-benzoquinone + S-Adenosyl-homocysteine + H+ | cytosol | 2.1.1.201 | pbs:Plabr_0629 or our:CEQ07_09810 or noc:Noc_2232 | -
rxn06831_c: S-Adenosyl-L-Methione:Demethylmenaquinone Methyltransferase | 2dmmq7 + S-Adenosyl-L-methionine <-> mql7 + S-Adenosyl-homocysteine + H+ | cytosol | 2.1.1.163 | pbs:Plabr_0629 or our:CEQ07_09810 or noc:Noc_2232 | -
rxn16584_c: S-adenosyl-L-methione:demethylmenaquinol methyltransferase | Demethylmenaquinol + S-Adenosyl-L-methionine <-> Menaquinol + S-Adenosyl-homocysteine + H+ | cytosol | 2.1.1.163 | pbs:Plabr_0629 or our:CEQ07_09810 or noc:Noc_2232 | -
rxn11156_c: Nadh:Menaquinone Oxidoreductase | NADH + H+ + mql7 <-> NAD + Menaquinol | cytosol | 1.6.5.2 | dat:HRM2_16600 | -
rxn00966_c: chorismate pyruvate-lyase (4-hydroxybenzoate-forming) | Chorismate -> Pyruvate + 4-Hydroxybenzoate | cytosol | 4.1.3.40 | our:CEQ07_07280 | -
rxn03397_c | 2-Octaprenyl-6-methoxy-1,4-benzoquinone + S-Adenosyl-L-methionine -> 2-Octaprenyl-3-methyl-6-methoxy-1,4-benzoquinone + S-Adenosyl-homocysteine + H+ | cytosol | 2.1.1.201 | pbs:Plabr_0629 or our:CEQ07_09810 or noc:Noc_2232 | -
rxn04674_c: rxn04674 | Demethylphylloquinone + S-Adenosyl-L-methionine -> Vitamin K1 + S-Adenosyl-homocysteine + H+ | cytosol | 2.1.1.163 | pbs:Plabr_0629 or our:CEQ07_09810 or noc:Noc_2232 | -
rxn03394_c: rxn03394 | 2-Octaprenylphenol + NADPH + O2 + H+ -> 2-Octaprenyl-6-hydroxyphenol + H2O + NADP | cytosol | 1.14.13.- | our:CEQ07_10040 or our:CEQ07_00570 | -
rxn32466_c: 2-polyprenylphenol,NADPH:oxygen oxidoreductase (6-hydroxylating) | NADPH + O2 + H+ + 2-Polyprenylphenol <-> H2O + NADP + 3-Polyprenylcatechol | cytosol | - | our:CEQ07_10040 or our:CEQ07_00570 | -
rxn15754_c: R08588 | Dehypoxanthine futalosine -> Cyclic de-hypoxanthine futalosine + 2 H+ | cytosol | 1.21.-.- | tts:Ththe16_1102 | -

Genes: blh:BaLi_c32950, our:CEQ07_07335, our:CEQ07_04855, hhl:Halha_0382, our:CEQ07_07195, axe:P40_15100, cer:RGRSB_0258, our:CEQ07_09880, our:CEQ07_02635, our:CEQ07_00390, dti:Desti_4723, csm:CSUB8521_0051, our:CEQ07_07220, mib:UY43_C0001G0589, our:CEQ07_07280, pbs:Plabr_0629, our:CEQ07_09810, noc:Noc_2232, our:CEQ07_10040, our:CEQ07_00570, dat:HRM2_16600, tts:Ththe16_1102